A KEGG organism pathway
Organism: Pseudomonas sp. J380
Derived from the reference map by orthology, which does not show that the pathway is active here.
Only part of this genome's gene assignments is listed here.

[Reactions]
* (3R)-3-Hydroxybutanoyl-[acyl-carrier protein] <=> But-2-enoyl-[acyl-carrier protein]. (3R)-3-Hydroxybutanoyl-[acyl-carrier protein] <=> But-2-enoyl-[acyl-carrier protein] + H2O (R04428, EC 4.2.1.59). Catalysed by 3-hydroxyacyl-[acyl-carrier protein] dehydratase / trans-2-decenoyl-[acyl-carrier protein] isomerase: fabA (FXO12_08610).
* (3R)-3-Hydroxyhexanoyl-[acyl-carrier protein] <=> trans-Hex-2-enoyl-[acp]. (3R)-3-Hydroxyhexanoyl-[acyl-carrier protein] <=> trans-Hex-2-enoyl-[acp] + H2O (R04954, EC 4.2.1.59). Catalysed by 3-hydroxyacyl-[acyl-carrier protein] dehydratase / trans-2-decenoyl-[acyl-carrier protein] isomerase: fabA.
* (3R)-3-Hydroxyoctanoyl-[acyl-carrier protein] <=> trans-Oct-2-enoyl-[acp]. (3R)-3-Hydroxyoctanoyl-[acyl-carrier protein] <=> trans-Oct-2-enoyl-[acp] + H2O (R04537, EC 4.2.1.59). Catalysed by 3-hydroxyacyl-[acyl-carrier protein] dehydratase / trans-2-decenoyl-[acyl-carrier protein] isomerase: fabA.
* (3R)-3-Hydroxydecanoyl-[acyl-carrier protein] <=> trans-Dec-2-enoyl-[acp]. (3R)-3-Hydroxydecanoyl-[acyl-carrier protein] <=> trans-Dec-2-enoyl-[acp] + H2O (R04535, EC 4.2.1.59). Catalysed by 3-hydroxyacyl-[acyl-carrier protein] dehydratase / trans-2-decenoyl-[acyl-carrier protein] isomerase: fabA.
* (3R)-3-Hydroxydodecanoyl-[acyl-carrier protein] <=> trans-Dodec-2-enoyl-[acp]. (3R)-3-Hydroxydodecanoyl-[acyl-carrier protein] <=> trans-Dodec-2-enoyl-[acp] + H2O (R04965, EC 4.2.1.59). Catalysed by 3-hydroxyacyl-[acyl-carrier protein] dehydratase / trans-2-decenoyl-[acyl-carrier protein] isomerase: fabA.
* (3R)-3-Hydroxytetradecanoyl-[acyl-carrier protein] <=> trans-Tetradec-2-enoyl-[acp]. (3R)-3-Hydroxytetradecanoyl-[acyl-carrier protein] <=> trans-Tetradec-2-enoyl-[acp] + H2O (R04568, EC 4.2.1.59). Catalysed by 3-hydroxyacyl-[acyl-carrier protein] dehydratase / trans-2-decenoyl-[acyl-carrier protein] isomerase: fabA.
* (3R)-3-Hydroxypalmitoyl-[acyl-carrier protein] <=> trans-Hexadec-2-enoyl-[acp]. (3R)-3-Hydroxypalmitoyl-[acyl-carrier protein] <=> trans-Hexadec-2-enoyl-[acp] + H2O (R04544, EC 4.2.1.59). Catalysed by 3-hydroxyacyl-[acyl-carrier protein] dehydratase / trans-2-decenoyl-[acyl-carrier protein] isomerase: fabA.
* (3R)-3-Hydroxyacyl-[acyl-carrier protein] <=> trans-2,3-Dehydroacyl-[acyl-carrier protein]. (3R)-3-Hydroxyacyl-[acyl-carrier protein] <=> trans-2,3-Dehydroacyl-[acyl-carrier protein] + H2O (R10208, EC 4.2.1.59). Catalysed by 3-hydroxyacyl-[acyl-carrier protein] dehydratase / trans-2-decenoyl-[acyl-carrier protein] isomerase: fabA.
* trans-Dec-2-enoyl-[acp] <=> cis-Dec-3-enoyl-[acp] (R07639, EC 5.3.3.14). Catalysed by 3-hydroxyacyl-[acyl-carrier protein] dehydratase / trans-2-decenoyl-[acyl-carrier protein] isomerase: fabA.

This pathway is Fatty acid biosynthesis - Pseudomonas sp. J380.
KEGG pathway pssj00061
Class: Metabolism > Lipid metabolism
